Glyoxylate and dicarboxylate metabolism - Klebsiella pneumoniae subsp. pneumoniae KPNIH27
KEGG pathway kpz00630
Organism: Klebsiella pneumoniae subsp. pneumoniae KPNIH27 (Prokaryotes > Bacteria > Enterobacteria > Klebsiella)
Derived from the reference map by orthology, which does not show that the pathway is active here.
Class: Metabolism > Carbohydrate metabolism

[Glyoxylate cycle (module M00012, complete in this genome)]
1. Acetyl-CoA + Oxaloacetate <=> Citrate. Citrate + CoA <=> Acetyl-CoA + H2O + Oxaloacetate (R00351, EC 2.3.3.1). Catalysed by citrate synthase: gltA (KPNIH27_06040), gltA (KPNIH27_07310).
2. Citrate <=> cis-Aconitate. Citrate <=> cis-Aconitate + H2O (R01325, EC 4.2.1.3). Catalysed by aconitate hydratase 2 / 2-methylisocitrate dehydratase: KPNIH27_04085; aconitate hydratase A / 2-methylisocitrate dehydratase: KPNIH27_10575.
3. cis-Aconitate <=> Isocitrate. Isocitrate <=> cis-Aconitate + H2O (R01900, EC 4.2.1.3). Catalysed by aconitate hydratase 2 / 2-methylisocitrate dehydratase: KPNIH27_04085; aconitate hydratase A / 2-methylisocitrate dehydratase: KPNIH27_10575.
4. Isocitrate => Glyoxylate. Isocitrate <=> Succinate + Glyoxylate (R00479, EC 4.1.3.1). Catalysed by isocitrate/methylisocitrate lyase: KPNIH27_01295.
5. Acetyl-CoA + Glyoxylate <=> (S)-Malate. (S)-Malate + CoA <=> Acetyl-CoA + H2O + Glyoxylate (R00472, EC 2.3.3.9). Catalysed by malate synthase: KPNIH27_01290.
6. (S)-Malate <=> Oxaloacetate. (S)-Malate + NAD+ <=> Oxaloacetate + NADH + H+ (R00342, EC 1.1.1.37). Catalysed by malate dehydrogenase: KPNIH27_22815.

[Further reactions]
* Acetyl-CoA => Acetoacetyl-CoA. 2 Acetyl-CoA <=> CoA + Acetoacetyl-CoA (R00238, EC 2.3.1.9). Catalysed by acetyl-CoA C-acetyltransferase: KPNIH27_12770, KPNIH27_14525, KPNIH27_21000.
* 2-Phosphoglycolate => Glycolate. 2-Phosphoglycolate + H2O <=> Glycolate + Orthophosphate (R01334, EC 3.1.3.18). Catalysed by phosphoglycolate phosphatase: KPNIH27_23380.
* Hydrogen peroxide => Oxygen. 2 Hydrogen peroxide <=> Oxygen + 2 H2O (R00009, EC 1.11.1.6). Catalysed by catalase: katE (KPNIH27_10385).
* Glyoxylate + L-Glutamate => 2-Oxoglutarate + Glycine. Glycine + 2-Oxoglutarate <=> Glyoxylate + L-Glutamate (R00372, EC 2.6.1.-). Catalysed by 2-aminoadipate transaminase: KPNIH27_21680.
* Glyoxylate => Glycine. L-Alanine + Glyoxylate <=> Pyruvate + Glycine (R00369, EC 2.6.1.-). Catalysed by 2-aminoadipate transaminase: KPNIH27_21680.
* Glycine => L-Serine. 5,10-Methylenetetrahydrofolate + Glycine + H2O <=> Tetrahydrofolate + L-Serine (R00945, EC 2.1.2.1). Catalysed by glycine hydroxymethyltransferase: KPNIH27_18885.
* Hydroxypyruvate => D-Glycerate. D-Glycerate + NAD+ <=> Hydroxypyruvate + NADH + H+ (R01388, EC 1.1.1.81). Catalysed by glyoxylate/hydroxypyruvate/2-ketogluconate reductase: KPNIH27_24195; glyoxylate/hydroxypyruvate reductase: ghrA (KPNIH27_09130).
* Hydroxypyruvate => D-Glycerate. D-Glycerate + NADP+ <=> Hydroxypyruvate + NADPH + H+ (R01392, EC 1.1.1.79, 1.1.1.81). Catalysed by glyoxylate/hydroxypyruvate/2-ketogluconate reductase: KPNIH27_24195; glyoxylate/hydroxypyruvate reductase: ghrA.
* Glycine => Ammonia. Glycine + Tetrahydrofolate + NAD+ <=> 5,10-Methylenetetrahydrofolate + Ammonia + CO2 + NADH + H+ (R01221, EC 1.4.1.27). Catalysed by glycine cleavage system P protein (glycine dehydrogenase): KPNIH27_21350; dihydrolipoyl dehydrogenase: KPNIH27_04065, KPNIH27_04800; glycine cleavage system T protein (aminomethyltransferase): gcvT (KPNIH27_21360); glycine cleavage system H protein: KPNIH27_21355.
* Formate <=> CO2. Formate + NAD+ <=> H+ + CO2 + NADH (R00519, EC 1.17.1.9). Catalysed by formate dehydrogenase major subunit: KPNIH27_00235, KPNIH27_00240; formate dehydrogenase iron-sulfur subunit: KPNIH27_00230; formate dehydrogenase subunit gamma: KPNIH27_00225.
* Glycolaldehyde <=> Glycolate. Glycolaldehyde + NAD+ + H2O <=> Glycolate + NADH + H+ (R01333, EC 1.2.1.21). Catalysed by lactaldehyde dehydrogenase / glycolaldehyde dehydrogenase: KPNIH27_11715.
* Glycolate <=> Glyoxylate. Glycolate + NADP+ <=> Glyoxylate + NADPH + H+ (R00465, EC 1.1.1.79). Catalysed by glyoxylate/hydroxypyruvate/2-ketogluconate reductase: KPNIH27_24195; glyoxylate/hydroxypyruvate reductase: ghrA.
* L-Glutamate => L-Glutamine. ATP + L-Glutamate + Ammonia <=> ADP + Orthophosphate + L-Glutamine (R00253, EC 6.3.1.2). Catalysed by glutamine synthetase: glnA (KPNIH27_00175).
* D-Glycerate <=> 2-Hydroxy-3-oxopropanoate. D-Glycerate + NAD+ <=> 2-Hydroxy-3-oxopropanoate + NADH + H+ (R01745, EC 1.1.1.60). Catalysed by 2-hydroxy-3-oxopropionate reductase: garR (KPNIH27_22315).
* D-Glycerate <=> 2-Hydroxy-3-oxopropanoate. D-Glycerate + NADP+ <=> 2-Hydroxy-3-oxopropanoate + NADPH + H+ (R01747, EC 1.1.1.60). Catalysed by 2-hydroxy-3-oxopropionate reductase: garR.
* D-Glycerate => 2-Phospho-D-glycerate. D-Glycerate + ATP <=> 2-Phospho-D-glycerate + ADP (R08572, EC 2.7.1.165). Catalysed by glycerate 2-kinase: KPNIH27_12750, KPNIH27_20360, KPNIH27_22310.
* Acetate => Acetyl-CoA. ATP + Acetate + CoA <=> AMP + Diphosphate + Acetyl-CoA (R00235, EC 6.2.1.1). Catalysed by acetyl-CoA synthetase: KPNIH27_01670.
* 4-Hydroxy-2-oxoglutarate <=> Pyruvate + Glyoxylate (R00470, EC 4.1.3.42). Catalysed by 2-dehydro-3-deoxyphosphogluconate aldolase / (4S)-4-hydroxy-2-oxoglutarate aldolase: KPNIH27_16340.
* N-Formylderivatives => Formate. N-Formyl-L-glutamate + H2O <=> Formate + L-Glutamate (R00525, EC 3.5.1.68). Catalysed by N-formylglutamate deformylase: KPNIH27_29445.
* N-Formylderivatives => Formate. 10-Formyltetrahydrofolate + H2O <=> Formate + Tetrahydrofolate (R00944, EC 3.5.1.10). Catalysed by formyltetrahydrofolate deformylase: KPNIH27_15295.
* Ethylene glycol <=> Glycolaldehyde. Ethylene glycol + NAD+ <=> Glycolaldehyde + NADH + H+ (R01781, EC 1.1.1.77). Catalysed by lactaldehyde reductase: KPNIH27_20475.
* meso-Tartaric acid <=> 2-Hydroxy-3-oxosuccinate. meso-Tartaric acid + NAD+ <=> 2-Hydroxy-3-oxosuccinate + NADH + H+ (R02545, EC 1.1.1.93). Catalysed by tartrate dehydrogenase/decarboxylase / D-malate dehydrogenase: KPNIH27_08925.
* (R,R)-Tartaric acid <=> 2-Hydroxy-3-oxosuccinate. (R,R)-Tartaric acid + NAD+ <=> 2-Hydroxy-3-oxosuccinate + NADH + H+ (R06180, EC 1.1.1.93). Catalysed by tartrate dehydrogenase/decarboxylase / D-malate dehydrogenase: KPNIH27_08925.

[Compounds on the reference map, across all species]
Oxygen; CO2; Ammonia; Pyruvate; Acetyl-CoA; L-Glutamate; 2-Oxoglutarate; Hydrogen peroxide; Acetate; Oxaloacetate; Glycine; Succinate; Glyoxylate; L-Aspartate; Formate; L-Glutamine; L-Serine; Succinyl-CoA; Propanoyl-CoA; Glycerone phosphate; Butanoyl-CoA; (S)-Malate; Citrate; Glycolate; Hydroxypyruvate; 3-Phospho-D-glycerate; Oxalate; D-Glycerate; Glycolaldehyde; Isocitrate; Oxalyl-CoA; Acetoacetyl-CoA; cis-Aconitate; meso-Tartaric acid; 2-Phospho-D-glycerate; (S)-Methylmalonyl-CoA; Formyl-CoA; Crotonoyl-CoA; Pentanoyl-CoA; (R,R)-Tartaric acid; Dihydroxyfumarate; 2-Phosphoglycolate; 4-Hydroxy-2-oxoglutarate; 2-Hydroxy-3-oxopropanoate; D-Ribulose 1,5-bisphosphate; (R)-Methylmalonyl-CoA; Ethylene glycol; Mesaconate; 3-Ethylmalate; 3-Oxalomalate; 3-Propylmalate; Formyl phosphate; 2-Hydroxy-3-oxoadipate; 2-Hydroxy-3-oxosuccinate; trans-2,3-Epoxysuccinate; (R)-3-Hydroxybutanoyl-CoA; L-threo-3-Methylaspartate; L-Malyl-CoA; Iminoaspartate; L-erythro-3-Methylmalyl-CoA; 2-Methylfumaryl-CoA; N-Formylderivatives; (2S)-Ethylmalonyl-CoA; (2S)-Methylsuccinyl-CoA; D-erythro-3-Hydroxyaspartate; (2R)-Ethylmalonyl-CoA; D-Ribulose 1-phosphate

[Modules complete in this genome]
* Glyoxylate cycle (M00012)
* Glycine cleavage system (M00621)

[Related pathways]
* Glycolysis / Gluconeogenesis; Citrate cycle (TCA cycle); Pentose phosphate pathway; Ascorbate and aldarate metabolism; Fatty acid degradation; Purine metabolism; Alanine, aspartate and glutamate metabolism; Glycine, serine and threonine metabolism; Cysteine and methionine metabolism; Pyruvate metabolism; Carbon fixation by Calvin cycle; Vitamin B6 metabolism; Nitrogen metabolism
